90245.4 (emmamglass/PATHGENN), a genome-scale metabolic model of Oligella urethralis: subsystems with one or two reactions
The model file names no subsystems; reactions are grouped by the subsystem or pathway that their identifiers have in BiGG, VMH, KEGG or MetaCyc, so a group may be only a fragment of its pathway.
Gene identifiers with a prefix, such as mvu:Metvu_1243, appear to be sequence matches in KEGG and can belong to other species.

1. 6-thioinosine 5'-monophosphate:NAD+ oxidoreductase, EC 1.1.1.205
   NAD + 6-Thioinosine 5'-monophosphate + H2O ⇌ 6-Thioxanthine 5'-monophosphate + NADH + H+  (cytosol)
   Genes: mvu:Metvu_1243 or our:CEQ07_04665 or lmir:NCTC12852_01682
2. 6-Thioxanthine 5'-Monophosphate:L-Glutamine Amido-Ligase (Amp-Forming), EC 6.3.5.2
   H2O + ATP + L-Glutamine + 6-Thioxanthine 5'-monophosphate ⇌ 6-Thioguanosine monophosphate + PPi + AMP + L-Glutamate + 3 H+  (cytosol)
   Genes: our:CEQ07_04670
Subsystem: Drug metabolism - other enzymes

1. ATP:molybdopterin adenylyltransferase, EC 2.7.7.75
   Molybdopterin + ATP ⇌ 5'-O-{[({[(5aR,8R,9aR)-2-amino-4-oxo-6-sulfanyl-7-sulfido-3,5,5a,8,9a,10-hexahydro-4H-pyrano[3,2-g]pteridin-8-yl]methoxy}phosphinato)oxy]phosphinato}adenosine + PPi  (cytosol)
   Genes: bbay:A4V04_07180 or rpne:NCTC8284_03738 or our:CEQ07_05790
2. Adenylyl-Molybdopterin:Molybdate Molybdate Transferase (Amp-Forming), EC 2.10.1.1
   Molybdate + 5'-O-{[({[(5aR,8R,9aR)-2-amino-4-oxo-6-sulfanyl-7-sulfido-3,5,5a,8,9a,10-hexahydro-4H-pyrano[3,2-g]pteridin-8-yl]methoxy}phosphinato)oxy]phosphinato}adenosine + H+ ⇌ Mo-molybdopterin + AMP + H2O  (cytosol)
   Genes: iva:Isova_2221 or jaz:YQ44_04480 or aai:AARI_04680 or ttp:E6P07_05175 or our:CEQ07_05760
Subsystem: molybdenum cofactor biosynthesis

1. D-Arginine:2-oxoglutarate aminotransferase, EC 2.6.1.21
   D-Arginine + 2-Oxo acid ⇌ 2-Oxo-5-guanidinopentanoate + D-Amino acid  (cytosol)
   Genes: our:CEQ07_10165
2. D-Ornithine:2-oxoglutarate aminotransferase, EC 2.6.1.21
   D-Ornithine + 2-Oxo acid ⇌ 2-Oxo-5-aminovalerate + D-Amino acid  (cytosol)
   Genes: our:CEQ07_10165
Subsystem: D-Arginine and D-ornithine metabolism

1. Udp-N-Acetyl-D-Glucosamine:Undecaprenyl-Phosphate N-Acetyl-D-Glucosamine Phosphotransferase, EC 2.7.8.33
   UDP-N-acetylglucosamine + Undecaprenylphosphate ⇌ UMP + Undecaprenyl diphospho N-acetyl-glucosamine  (cytosol)
   Genes: gur:Gura_3046 or chae:CH06BL_39430
Subsystem: enterobacterial common antigen biosynthesis

1. epsilon-Caprolactone lactonohydrolase, EC 3.1.1.-, 3.1.1.17
   2-Oxepanone + H2O → 6-Hydroxyhexanoate + H+  (cytosol)
   Genes: lmoi:VV02_16325 or lmoi:VV02_08280
Subsystem: Caprolactam degradation

1. Atech2, EC 4.2.1.119, 4.2.1.17, 4.2.1.55
   3-Hydroxybutanoyl-CoA ⇌ H2O + Crotonyl-CoA  (cytosol)
   Genes: dex:HWD60_13890 or our:CEQ07_03085 or anx:ACH33_09500
Subsystem: unsaturated, even numbered fatty acid beta-oxidation

1. Acrylamidase, EC 3.5.1.4
   Acrylamide + H2O → Acrylate + NH3  (cytosol)
   Genes: vei:Veis_0353 or lagg:B0E33_10030
2. NIT2 (NITRILASE 2), EC 3.5.5.1
   NH3 + PACT → Benzyl cyanide + 2 H2O + H+  (cytosol)
   Genes: ais:BUW96_04600
Subsystem: Styrene degradation

1. UDP-N-acetylmuramate:L-alanine ligase (ADP-forming), EC 6.3.2.8
   UDP-MurNAc + ATP + L-Alanine → UDP-N-acetylmuramoyl-L-alanine + ADP + Phosphate + H+  (cytosol)
   Genes: sti:Sthe_1991 or our:CEQ07_02270
2. UDP-N-acetylmuramoyl-L-alanine:D-glutamate ligase(ADP-forming), EC 6.3.2.9
   UDP-N-acetylmuramoyl-L-alanine + ATP + D-Glutamate → UDP-N-acetylmuramoyl-L-alanyl-D-glutamate + ADP + Phosphate + H+  (cytosol)
   Genes: our:CEQ07_02255
Subsystem: D-Glutamine and D-glutamate metabolism

1. Pyruvate Dehydrogenase, EC 1.2.1.-, 1.2.1.M10, 1.2.4.1
   NAD + CoA + Pyruvate ⇌ NADH + CO2 + Acetyl-CoA  (cytosol)
   Genes: our:CEQ07_06005 or our:CEQ07_06010 or our:CEQ07_06000 or dor:Desor_4331 or our:CEQ07_02765
Subsystem: pyruvate fermentation to acetate and lactate I

1. 3alpha,7alpha-dihydroxy-5beta-cholestanoyl-CoA 25-epimerase, EC 5.1.99.4
   (25R)-3alpha,7alpha-Dihydroxy-5beta-cholestanoyl-CoA ⇌ (25S)-3alpha,7alpha-Dihydroxy-5beta-cholestanoyl-CoA  (cytosol)
   Genes: rmg:Rhom172_0675 or our:CEQ07_00270
2. 3alpha,7alpha,12alpha-trihydroxy-5beta-cholestan-26-oyl-CoA25-epimerase, EC 5.1.99.4
   (25R)-3alpha,7alpha,12alpha-Trihydroxy-5beta-cholestan-26-oyl-CoA ⇌ (25S)-3alpha,7alpha,12alpha-Trihydroxy-5beta-cholestan-26-oyl-CoA  (cytosol)
   Genes: rmg:Rhom172_0675 or our:CEQ07_00270
Subsystem: Primary bile acid biosynthesis

1. R05506, EC 2.3.1.-, 2.3.1.16
   Benzoyl acetyl-CoA + CoA ⇌ Benzoyl-CoA + Acetyl-CoA  (cytosol)
   Genes: our:CEQ07_11115 or our:CEQ07_10785
Subsystem: Ethylbenzene degradation

1. Alcohol:Nad+ Oxidoreductase, EC 1.1.1.1
   (2-Naphthyl)methanol + NAD ⇌ 2-Naphthaldehyde + NADH + H+  (cytosol)
   Genes: ara:Arad_2774 or our:CEQ07_08630 or our:CEQ07_11495 or pact:CA264_20025 or trb:HB776_05105
2. 1-Hydroxymethylnaphthalene:Nad+ Oxidoreductase, EC 1.1.1.1
   1-Naphthalenemethanol + NAD ⇌ 1-Naphthaldehyde + NADH + H+  (cytosol)
   Genes: ara:Arad_2774 or our:CEQ07_08630 or our:CEQ07_11495 or pact:CA264_20025 or trb:HB776_05105
Subsystem: Naphthalene degradation

1. Retinol Dehydrogenase, EC 1.1.1.1, 1.1.1.105
   Retinol + NAD ⇌ Retinal + NADH + H+  (cytosol)
   Genes: ara:Arad_2774 or our:CEQ07_08630 or pact:CA264_20025 or trb:HB776_05105
Subsystem: Retinol metabolism

1. Carbonic acid hydro-lyase, EC 4.2.1.1
   H+ + H2CO3 ⇌ H2O + CO2  (cytosol)
   Genes: mep:MPQ_0512 or asip:AQUSIP_11000 or our:CEQ07_04965 or alg:AQULUS_11450
Subsystem: cyanate degradation

1. Isochorismate pyruvate-hydrolase, EC 3.3.2.1
   Isochorismate + H2O ⇌ 2,3-Dihydroxy-2,3-dihydrobenzoate + Pyruvate  (cytosol)
   Genes: mmw:Mmwyl1_1633
Subsystem: Biosynthesis of siderophore group nonribosomal peptides

1. 2-Oxoglutarate dehydrogenase complex, EC 1.2.1.M9, 1.2.4.2, 1.8.1.4
   NAD + CoA + 2-Oxoglutarate ⇌ NADH + CO2 + Succinyl-CoA  (cytosol)
   Genes: our:CEQ07_06000 or our:CEQ07_02755 or our:CEQ07_02760 or our:CEQ07_02765
Subsystem: superpathway of cytosolic glycolysis (plants), pyruvate dehydrogenase and TCA cycle

1. Cmp-3-Deoxy-D-Manno-Oct-2-Ulosonate:(Kdo)2-Lipid Iva 3-Deoxy-D-Manno-Oct-2-Ulosonate Transferase [(2->8) Glycosidic Bond-Forming], EC 2.4.99.14
   CMP-KDO + kdo2-lipid iva ⇌ Kdo3-lipid IVA + CMP + H+  (cytosol)
   Genes: hhl:Halha_2401 or our:CEQ07_10190
Subsystem: Kdo transfer to lipid IVA III (Chlamydia)

1. 1-deoxy-1-imino-D-erythrose 4-phosphate synthase, EC 2.2.1.1
   Aminofructose 6-phosphate + ribose-5-phosphate ⇌ Iminoerythrose 4-phosphate + Sedoheptulose7-phosphate  (cytosol)
   Genes: our:CEQ07_02665 or apv:Apar_0129 or our:CEQ07_05345 or our:CEQ07_05340
Subsystem: Biosynthesis of ansamycins

1. Transketolase, Putative, EC 2.2.1.1
   D-fructose-6-phosphate + Glyceraldehyde3-phosphate ⇌ D-Erythrose4-phosphate + D-Xylulose5-phosphate  (cytosol)
   Genes: our:CEQ07_02665 or apv:Apar_0129 or our:CEQ07_05345 or our:CEQ07_05340
2. Sedoheptulose 1,7-Bisphosphate D-Glyceraldehyde-3-Phosphate-Lyase, EC 4.1.2.-, 4.1.2.13
   Glycerone-phosphate + D-Erythrose4-phosphate ⇌ Sedoheptulose 1,7-bisphosphate  (cytosol)
   Genes: our:CEQ07_09045
Subsystem: Carbon fixation in photosynthetic organisms

1. 3-Hydroxy-9,10-Secoandrosta-1,3,5(10)-Triene-9,17-Dione,Fmnh2:Oxygen Oxidoreductase, EC 1.14.14.12
   3-HSA + O2 + FMNH2 → 3,4-Dihydroxy-9,10-secoandrosta-1,3,5(10)-triene-9,17-dione + H2O + FMN  (cytosol)
   Genes: cuh:BJN34_30950
Subsystem: Steroid degradation

1. N-acetyldemethylphosphinothricin:L-alanine:L-alanine ligase(AMP-forming)
   N-Adpt + H2O + 3 ATP + 2 L-Alanine ⇌ N-Acetyldemethylphosphinothricin tripeptide + 3 PPi + 3 AMP + 6 H+  (cytosol)
   Genes: ag:CAJ14037
Subsystem: Phosphonate and phosphinate metabolism

1. 4-amino-5-aminomethyl-2-methylpyrimidine aminohydrolase, EC 3.5.99.2
   NH3 + Toxopyrimidine → (4-amino-2-methylpyrimidin-5-yl)methanaminium + H2O + H+  (cytosol)
   Genes: our:CEQ07_02075
Subsystem: base-degraded thiamine salvage

1. R06113, EC 3.2.1.122, 3.2.1.93
   H2O + Trehalose 6-phosphate ⇌ beta-D-Glucose + beta-D-Glucose 6-phosphate  (cytosol)
   Genes: elp:P12B_c3817
Subsystem: trehalose degradation I (low osmolarity)

1. S-sulfanylglutathione:oxygen oxidoreductase, EC 1.13.11.18
   S-Sulfanylglutathione + H2O + O2 → GSH + H+ + Sulfite  (cytosol)
   Genes: htr:EPV75_05195
Subsystem: sulfide oxidation III (persulfide dioxygenase)

1. Glu-Trna(Gln):L-Glutamine Amido-Ligase(Adp-Forming), EC 6.3.5.7
   Glu-tRNA(Gln) + H2O + ATP + L-Glutamine ⇌ Gln-tRNA(Gln) + ADP + Phosphate + L-Glutamate + H+  (cytosol)
   Genes: our:CEQ07_01730 or our:CEQ07_07995 or our:CEQ07_01735 or rsp:RSP_3369 or our:CEQ07_01725
2. Asp-tRNA(Asn):L-glutamine amido-ligase (ADP-forming), EC 6.3.5.6
   Asn-tRNA(Asn) + ADP + Phosphate + L-Glutamate + 2 H+ ⇌ Asp-tRNA(Asn) + H2O + ATP + L-Glutamine  (cytosol)
   Genes: our:CEQ07_01730 or our:CEQ07_07995 or our:CEQ07_01735 or rsp:RSP_3369 or our:CEQ07_01725
Subsystem: Aminoacyl-tRNA biosynthesis

1. O3-Acetyl-L-serine acetate-lyase (adding hydrogen sulfide), EC 2.5.1.47
   O-Acetyl-L-serine + Selenide ⇌ Selenocysteine + Acetate  (cytosol)
   Genes: tsv:DSM104635_02756 or pfla:Pflav_073950
Subsystem: superpathway of seleno-compound metabolism

1. Butanoyl-Coa:Phosphate Butanoyltransferase, EC 2.3.1.19
   Phosphate + Butyryl-CoA ⇌ Butanoylphosphate + CoA  (cytosol)
   Genes: pgv:SL003B_3670
Subsystem: Butanoate metabolism

1. Phosphoenolpyruvate:glycerone phosphotransferase, EC 2.7.1.121
   Glycerone + Phosphoenolpyruvate → Pyruvate + Glycerone-phosphate  (cytosol)
   Genes: amyy:YIM_06495
Subsystem: glycerol degradation V

1. ATP:1,2-diacylglycerol 3-phosphotransferase, EC 2.7.1.107
   1,2-Diacyl-sn-glycerol + ATP ⇌ 1,2-diacyl-sn-glycerol 3-phosphate + ADP + H+  (cytosol)
   Genes: apr:Apre_0330
Subsystem: Glycerolipid metabolism

1. R07385, EC 3.1.4.4
   Plasmenylethanolamine + H2O ⇌ 2-Acyl-1-(1-alkenyl)-sn-glycero-3-phosphate + H+ + Aminoethanol  (cytosol)
   Genes: pve:UC34_13150
Subsystem: Ether lipid metabolism

1. Sucrose Alpha-Glucohydrolase, EC 3.2.1.10, 3.2.1.20, 3.2.1.26
   Sucrose + H2O ⇌ D-Fructose + ALPHA-D-GLUCOSE  (cytosol)
   Genes: pagr:E2H98_01770
2. 4-epimerase, EC 5.1.3.2
   UDP-glucose ⇌ UDP-galactose  (cytosol)
   Genes: our:CEQ07_06700 or afa:UZ73_07045
Subsystem: Galactose metabolism

1. Succinyl-Coa:Malate Coa-Transferase, EC 2.8.3.-, 2.8.3.22
   Succinyl-CoA + L-Malate ⇌ Malyl-CoA + Succinate  (cytosol)
   Genes: cag:Cagg_1331
Subsystem: Carbon fixation pathways in prokaryotes

1. Phthalate,NADH:oxygen oxidoreductase (4,5-hydroxylating), EC 1.14.12.7
   Phthalate + NADH + O2 + H+ → Phthalate-4,5-cis-dihydrodiol + NAD  (cytosol)
   Genes: rot:FIV09_12210
Subsystem: Polycyclic aromatic hydrocarbon degradation

1. octanoyl-[acp]:protein N6-octanoyltransferase, EC 2.3.1.181
   Apoprotein + Octanoyl-ACP ⇌ Protein N6-(octanoyl)lysine + H+ + ACP  (cytosol)
   Genes: our:CEQ07_10155
Subsystem: Lipoic acid metabolism

1. D-Arabinose-5-Phosphate Aldose-Ketose-Isomerase, EC 5.3.1.13
   D-Ribulose5-phosphate ⇌ D-Arabinose5-phosphate  (cytosol)
   Genes: our:CEQ07_09835
Subsystem: superpathway of (Kdo)2-lipid A biosynthesis

1. GDPmannose:dolichyl-phosphate O-beta-D-mannosyltransferase, EC 2.4.1.83
   Dolichyl phosphate + H+ + GDP-mannose ⇌ Dolichyl phosphate D-mannose + GDP  (cytosol)
   Genes: mag:amb1082
Subsystem: N-Glycan biosynthesis

1. Propionate--Coa Ligase, EC 6.2.1.1, 6.2.1.17
   ATP + CoA + Propionate → PPi + AMP + H+ + Propionyl-CoA  (cytosol)
   Genes: our:CEQ07_07060
Subsystem: beta-alanine biosynthesis II

1. 1D-myo-Inositol 1-phosphate phosphohydrolase, EC 3.1.3.25
   Inositol 1-phosphate + H2O → L-Inositol + Phosphate  (cytosol)
   Genes: our:CEQ07_07770 or our:CEQ07_02355
2. 1D-myo-Inositol 4-phosphate phosphohydrolase, EC 3.1.3.25
   Inositol 4-phosphate + H2O → Phosphate + L-Inositol  (cytosol)
   Genes: our:CEQ07_07770 or our:CEQ07_02355
Subsystem: Inositol phosphate metabolism

1. rxn04482
   (S)-4-Hydroxymandelate + FMN ⇌ 4-Hydroxybenzoylformate + FMNH2  (cytosol)
   Genes: our:CEQ07_08655
Subsystem: Biosynthesis of vancomycin group antibiotics

1. RXN-9458.ce
   2 Fe2+ [extracellular] → 2 Fe2+ [cytosol]
Subsystem: iron reduction and absorption

1. L-Lysine:NAD+ 6-oxidoreductase (deaminating), EC 1.4.1.18
   H2O + NAD + L-Lysine → Allysine + NADH + NH3 + H+  (cytosol)
Subsystem: Tropane, piperidine and pyridine alkaloid biosynthesis

1. Malonyl-[Acyl-Carrier-Protein] Carboxy-Lyase, EC 2.3.1.-, 2.3.1.41, 4.1.1.-
   Malonyl-acyl-carrierprotein- → CO2 + Acetyl-ACP  (cytosol)
Subsystem: superpathway of fatty acid biosynthesis initiation (E. coli)

1. 4-Methyl-2-Oxopentanoate:Nad+ Oxidoreductase (Coa-Mehtylpropanoylating), EC 1.2.1.25
   NAD + CoA + 4MOP → Isovaleryl-CoA + NADH + CO2  (cytosol)
Subsystem: L-leucine degradation I

1. Nitrite reductase (NAD(P)H), EC 1.7.1.4
   4 H+ + Nitrite + 3 NADH-P-OR-NOP → 2 H2O + NH3 + 3 NAD(P)+  (cytosol)
Subsystem: nitrate reduction V (assimilatory)